AGORA2 Klebsiella pneumoniae 1191100241: Steroid metabolism
Organism: Klebsiella pneumoniae 1191100241
5 reactions and 8 genes.
Reactions are grouped by the subsystem they have in other AGORA2 strains.

1. Acetyl-CoA:cortisol O-acetyltransferase
   Acetyl-CoA + cortisol ⇌ CoA + Hydrocortisone acetate  (cytoplasm)
   Genes: WP_002922426.1

2. 5alpha-cholestan-3-one:NADP+ delta7-oxidoreductase
   5alpha-Cholestan-3-one + NADP+ ⇌ 4-Cholesten-3-one + H+ + NADPH  (cytoplasm)
   Genes: WP_004143751.1

3. 3alpha,7alpha,24-trihydroxy-5beta-cholestanoyl-CoA oxidoreductase (NAD)
   25(S)-trihydroxycoprostanoyl-CoA + NAD+ ⇌ 3a,7a-Dihydroxy-5b-24-oxocholestanoyl-CoA + H+ + NADH  (cytoplasm)
   Genes: ISC_RS0120040 or ISC_RS0106630 or ISC_RS0116940

4. cholesterol ester acylhydrolase
   H2O + cholesterol ester ⇌ R total 2 position + cholesterol + H+  (cytoplasm)
   Genes: WP_002914112.1

5. 11-Deoxycorticosterone ketol-isomerase
   11-deoxycorticosterone ⇌ 20-Hydroxy-3-oxopregn-4-en-21-al  (cytoplasm)
   Genes: WP_002915510.1 or ISC_RS0101120

Genes: WP_002922426.1, WP_004143751.1, ISC_RS0120040, ISC_RS0106630, ISC_RS0116940, WP_002914112.1, WP_002915510.1, ISC_RS0101120